# ABC transporters - Burkholderia pseudomallei HBPUB10134a
KEGG pathway bpsh02010
Organism: Burkholderia pseudomallei HBPUB10134a (Prokaryotes > Bacteria > Betaproteobacteria > Burkholderia)
The steps and any description are KEGG's general ones. This genome's genes are matched to them by orthology.
Class: Environmental Information Processing > Membrane transport

The ATP-binding cassette (ABC) transporters form one of the largest known protein families, and are widespread in bacteria, archaea, and eukaryotes. They couple ATP hydrolysis to active transport of a wide variety of substrates such as ions, sugars, lipids, sterols, peptides, proteins, and drugs. The structure of a prokaryotic ABC transporter usually consists of three components; typically two integral membrane proteins each having six transmembrane segments, two peripheral proteins that bind and hydrolyze ATP, and a periplasmic (or lipoprotein) substrate-binding protein. Many of the genes for the three components form operons as in fact observed in many bacterial and archaeal genomes. On the other hand, in a typical eukaryotic ABC transporter, the membrane spanning protein and the ATP-binding protein are fused, forming a multi-domain protein with the membrane-spanning domain (MSD) and the nucleotide-binding domain (NBD).

Interactions and regulation (reference wiring, genes placed by orthology):
- Sulfate/Thiosulfate is linked to the complex of cysA + cysW + cysT + sbp (relation type not given).
- Orthophosphate is linked to the complex of pstB + pstA + pstC + pstS (relation type not given).
- L-Lysine/L-Arginine/L-Ornithine is linked to the complex of DR55_1123 [argT]/DR55_2138 [argT]/DR55_5087 [argT] + DR55_102 [hisQ]/DR55_2127 [hisQ]/DR55_4351 [hisQ] + DR55_103 [hisM]/DR55_2128 [hisM]/DR55_4350 [hisM] + DR55_104 [hisP]/DR55_2129 [hisP]/DR55_4349 [hisP] (relation type not given).
- L-Glutamine is linked to the complex of DR55_5390 [glnQ] + DR55_5389 [glnP] + DR55_5388 [glnH] (relation type not given).
- Orthophosphoric monoester is linked to the complex of phnC + phnE + phnD (relation type not given).
- L-Histidine is linked to the complex of DR55_104 [hisP]/DR55_2129 [hisP]/DR55_4349 [hisP] + DR55_102 [hisQ]/DR55_2127 [hisQ]/DR55_4351 [hisQ] + DR55_103 [hisM]/DR55_2128 [hisM]/DR55_4350 [hisM] + DR55_101 [hisJ] (relation type not given).
- Capsular polysaccharide is linked to the complex of DR55_1713 [kpsM] + DR55_1714 [kpsT] + DR55_1712 [kpsE] (relation type not given).
- Lipopolysaccharide is linked to the complex of DR55_1838 [wzt] + DR55_1837 [wzm] (relation type not given).
- Taurine is linked to the complex of DR55_3702 [tauB] + DR55_3703 [tauC] + tauA (relation type not given).
- Alkanesulfonate is linked to the complex of DR55_1036 [ssuB]/DR55_2924 [ssuB]/DR55_2960 [ssuB] + DR55_1035 [ssuC]/DR55_2923 [ssuC]/DR55_2961 [ssuC] + DR55_1037 [ssuA] group (DR55_1037 [ssuA], DR55_2926 [ssuA], DR55_3350 [ssuA], DR55_4408 [ssuA]) (relation type not given).
- L-Glutamate/L-Aspartate is linked to the complex of DR55_1595 [gltL] + DR55_1593 [gltJ] + DR55_1594 [gltK] + gltI (relation type not given).
- Lipo-oligosaccharide is linked to the complex of nodI + DR55_2947 [nodJ] (relation type not given).
- Spermidine/Putrescine is linked to the complex of DR55_5293 [potB]/DR55_944 [potB] + DR55_5292 [potC]/DR55_945 [potC] + DR55_5291 [potD]/DR55_946 [potD] (relation type not given).
- Fe3+ is linked to the complex of DR55_3327 [afuC]/DR55_4648 [afuC] + DR55_3326 [afuB]/DR55_4647 [afuB] + DR55_3325 [afuA]/DR55_4646 [afuA] (relation type not given).
- Molybdate is linked to the complex of DR55_3474 [modC] + modB + modA/DR55_1793 [modA] (relation type not given).
- L-Cystine is linked to the complex of DR55_1903 [tcyC] + DR55_1904 [tcyB]/DR55_2973 [tcyB] + DR55_1905 [tcyA]/DR55_2972 [tcyA] (relation type not given).
- Lipoprotein is linked to the complex of lolD + DR55_2244 [lolC_E_F] (relation type not given).
- Putrescine is linked to the complex of DR55_2673 [potI]/DR55_4886 [potI] + DR55_2671 [potG]/DR55_4884 [potG] + DR55_2670 [potF]/DR55_4883 [potF] + DR55_2672 [potH]/DR55_4885 [potH] (relation type not given).
- 2-Aminoethylphosphonate is linked to the complex of phnV + phnT + phnS + phnU (relation type not given).
- Lipopolysaccharide is linked to the complex of DR55_543 [lptB] + DR55_168 [lptG] + DR55_167 [lptF] (relation type not given).
- Maltose/Maltodextrin is linked to DR55_287 [malK] group (DR55_287 [malK], DR55_5648 [malK], DR55_1912 [msmX], DR55_4056 [msmX]) (relation type not given).
- Betaine/Choline/L-Proline is linked to the complex of proV + choW + choX/DR55_4795 [proX] (relation type not given).
- Betaine/Choline/L-Proline is linked to the complex of DR55_2831 [opuA] + DR55_2830 [opuBD]/DR55_2833 [opuBD] + DR55_2829 [opuC] (relation type not given).
- Galactose oligosaccharide/Cyclomaltodextrin/Maltodextrin is linked to DR55_287 [malK] group (relation type not given).
- L-Valine/L-Leucine/L-Isoleucine is linked to the complex of livF group (livF, DR55_1026 [livF], DR55_1088 [livF], DR55_1096 [livF], DR55_193 [livF], DR55_3109 [livF]) + DR55_1095 [livG] group (DR55_1095 [livG], DR55_3110 [livG], DR55_1025 [livG], DR55_1087 [livG], DR55_194 [livG], DR55_4773 [livG]) + DR55_1024 [livM] group (DR55_1024 [livM], DR55_1091 [livM], DR55_1095 [livG], DR55_195 [livM], DR55_3110 [livG], DR55_4774 [livM]) + DR55_1023 [livH] group (DR55_1023 [livH], DR55_1090 [livH], DR55_1094 [livH], DR55_196 [livH], DR55_3111 [livH], DR55_4775 [livH]) + braC group (braC, DR55_1022 [livK], DR55_1089 [livK], DR55_1093 [livK], DR55_1118 [livK], DR55_1217 [livK], DR55_2115 [livK], DR55_2845 [livK], DR55_3404 [livK], DR55_4537 [livK]) (relation type not given).
- Melibiose/Raffinose/Isomaltotriose is linked to DR55_1912 [msmX]/DR55_4056 [msmX] (relation type not given).
- Mannitol/D-Sorbitol is linked to the complex of DR55_287 [malK] group + DR55_289 [smoG] + DR55_290 [smoF] + DR55_291 [smoE] (relation type not given).
- D-Methionine is linked to the complex of DR55_2007 [metN]/DR55_5032 [metN] + DR55_2008 [metI]/DR55_5031 [metI] + DR55_2009 [metQ] group (DR55_2009 [metQ], DR55_5034 [metQ], DR55_5091 [metQ], DR55_614 [metQ]) (relation type not given).
- Urea is linked to the complex of urtE + urtD + urtC + urtB + DR55_1868 [urtA] (relation type not given).
- Sucrose/Maltose/alpha,alpha-Trehalose is linked to DR55_1912 [msmX]/DR55_4056 [msmX] (relation type not given).
- Oligopeptide is linked to the complex of DR55_5590 [oppF] + DR55_5589 [oppD] + DR55_5588 [oppC] + DR55_5587 [oppB] + DR55_5586 [oppA] (relation type not given).
- Dipeptide/Heme/5-Aminolevulinate is linked to the complex of DR55_836 [dppF] + DR55_837 [dppD] + DR55_838 [dppC] + DR55_839 [dppB] + DR55_709 [dppA]/DR55_840 [dppA] (relation type not given).
- alpha,alpha-Trehalose/Maltose is linked to DR55_287 [malK]/DR55_5648 [malK] (relation type not given).
- Glutathione is linked to the complex of nikE + gsiD + DR55_3976 [gsiC] + DR55_3975 [gsiB] (relation type not given).
- Cellobiose is linked to DR55_1912 [msmX]/DR55_4056 [msmX] (relation type not given).
- alpha-1,5-L-Arabinobiose/alpha-1,5-L-Arabinotriose/alpha-1,5-L-Arabinotetraose is linked to DR55_1912 [msmX]/DR55_4056 [msmX] (relation type not given).
- Chitobiose is linked to DR55_1912 [msmX]/DR55_4056 [msmX] (relation type not given).
- Phospholipid is linked to the complex of DR55_1352 [mlaF]/DR55_682 [mlaF] + DR55_1353 [mlaE]/DR55_683 [mlaE] + DR55_1356 [mlaC]/DR55_5409 [mlaC] + DR55_1354 [mlaD]/DR55_681 [mlaD] + DR55_1357 [mlaB] (relation type not given).
- Fe(III)hydroxamate is linked to the complex of DR55_2879 [fhuD] + DR55_2881 [fhuB] + DR55_2882 [fhuC] (relation type not given).
- D-Glucose/D-Mannose is linked to the complex of DR55_1912 [msmX]/DR55_4056 [msmX] + DR55_1911 [gtsC] + DR55_1910 [gtsB] + DR55_1909 [gtsA] (relation type not given).
- L-Arabinose is linked to the complex of DR55_1549 [araG] + DR55_1550 [araH] + DR55_1548 [araF] (relation type not given).
- AI-2/D-Ribose/D-Xylose is linked to the complex of DR55_2891 [rbsA] group (DR55_2891 [rbsA], DR55_2935 [rbsA], DR55_4301 [rbsA], DR55_5222 [rbsA]) + DR55_2890 [rbsC] group (DR55_2890 [rbsC], DR55_2934 [rbsC], DR55_4302 [rbsC], DR55_4303 [rbsC], DR55_5223 [rbsC]) + DR55_2892 [rbsB] group (DR55_2892 [rbsB], DR55_2936 [rbsB], DR55_4300 [rbsB], DR55_4555 [rbsB], DR55_5224 [rbsB]) (relation type not given).
- Xylitol is linked to the complex of DR55_5102 [xltA] + DR55_5101 [xltB] + DR55_5100 [xltC] (relation type not given).
- sn-Glycerol 3-phosphate is linked to the complex of ugpC + DR55_1338 [ugpE] + DR55_1337 [ugpA] + DR55_1336 [ugpB] (relation type not given).

Genes:
- sbp (DR55_733): sulfate-binding protein [K02048]
- DR55_2941: sulfate ABC transporter, sulfate-binding family protein [K23163]
- cysT (DR55_2940): sulfate ABC transporter, permease protein CysT [K02046]
- cysW (DR55_2939): sulfate ABC transporter, permease protein CysW [K02047]
- cysA (DR55_2938): sulfate ABC transporter, ATP-binding family protein [K02045; EC 7.3.2.3]
- tauA (DR55_3701): taurine ABC transporter, periplasmic binding protein [K15551]
- DR55_3703: binding--dependent transport system inner membrane component family protein [K15552]
- DR55_3702: ABC transporter family protein [K10831; EC 7.6.2.7]
- DR55_1037: bacterial extracellular solute-binding s, 3 family protein [K15553]
- DR55_2926: NMT1-like family protein [K15553]
- DR55_3350: ABC transporter, substrate-binding , aliphatic sulfonates family protein [K15553]
- DR55_4408: ABC transporter, substrate-binding , aliphatic sulfonates family protein [K15553]
- DR55_1035: binding--dependent transport system inner membrane component family protein [K15554]
- DR55_2923: binding--dependent transport system inner membrane component family protein [K15554]
- DR55_2961: binding--dependent transport system inner membrane component family protein [K15554]
- DR55_1036: ABC transporter family protein [K15555; EC 7.6.2.14]
- DR55_2924: ABC transporter family protein [K15555; EC 7.6.2.14]
- DR55_2960: ABC transporter family protein [K15555; EC 7.6.2.14]
- DR55_1793: bacterial extracellular solute-binding family protein [K02020]
- modA (DR55_3476): molybdate ABC transporter, periplasmic molybdate-binding protein [K02020]
- modB (DR55_3475): molybdate ABC transporter, permease protein [K02018]
- DR55_3474: ABC transporter family protein [K02017; EC 7.3.2.5]
- DR55_3325: bacterial extracellular solute-binding family protein [K02012]
- DR55_4646: bacterial extracellular solute-binding family protein [K02012]
- DR55_3326: binding--dependent transport system inner membrane component family protein [K02011]
- DR55_4647: binding--dependent transport system inner membrane component family protein [K02011]
- DR55_3327: ABC transporter family protein [K02010; EC 7.2.2.7]
- DR55_4648: ABC transporter family protein [K02010; EC 7.2.2.7]
- DR55_5291: bacterial extracellular solute-binding family protein [K11069]
- DR55_946: bacterial extracellular solute-binding family protein [K11069]
- DR55_5292: binding--dependent transport system inner membrane component family protein [K11070]
- DR55_945: binding--dependent transport system inner membrane component family protein [K11070]
- DR55_5293: binding--dependent transport system inner membrane component family protein [K11071]
- DR55_944: binding--dependent transport system inner membrane component family protein [K11071]
- DR55_2670: bacterial extracellular solute-binding family protein [K11073]
- DR55_4883: bacterial extracellular solute-binding family protein [K11073]
- DR55_2673: binding--dependent transport system inner membrane component family protein [K11074]
- DR55_4886: binding--dependent transport system inner membrane component family protein [K11074]
- DR55_2672: binding--dependent transport system inner membrane component family protein [K11075]
- DR55_4885: binding--dependent transport system inner membrane component family protein [K11075]
- DR55_2671: polyamine ABC transporter, ATP-binding family protein [K11076; EC 7.6.2.16]
- DR55_4884: polyamine ABC transporter, ATP-binding family protein [K11076; EC 7.6.2.16]
- phnS (DR55_5003): 2-aminoethylphosphonate ABC transporter, 2-aminoethylphosphonate binding protein [K11081]
- phnV (DR55_5000): 2-aminoethylphosphonate ABC transport system, membrane component PhnV [K11082]
- phnU (DR55_5001): 2-aminoethylphosphonate ABC transporter, permease protein [K11083]
- phnT (DR55_5002): 2-aminoethylphosphonate ABC transport system, ATP-binding component PhnT [K11084]
- choX (DR55_3852): choline ABC transporter, periplasmic binding family protein [K02002]
- choX (DR55_4785): choline ABC transporter, periplasmic binding family protein [K02002]
- choX (DR55_4790): choline ABC transporter, periplasmic binding family protein [K02002]
- DR55_4795: substrate binding domain of ABC-type glycine betaine transport system family protein [K02002]
- choW (DR55_3850): choline ABC transporter, permease protein [K02001]
- proV (DR55_3849): glycine betaine/L-proline transport ATP binding subunit [K02000; EC 7.6.2.9]
- DR55_2829: substrate binding domain of ABC-type glycine betaine transport system family protein [K05845]
- DR55_2830: binding--dependent transport system inner membrane component family protein [K05846]
- DR55_2833: binding--dependent transport system inner membrane component family protein [K05846]
- DR55_2831: ABC transporter family protein [K05847; EC 7.6.2.9]
- DR55_287: ABC transporter family protein [K10111; EC 7.5.2.-]
- DR55_5648: ABC transporter family protein [K10111; EC 7.5.2.-]
- DR55_1912: ABC transporter family protein [K10112; EC 7.5.2.-]
- DR55_4056: ABC transporter family protein [K10112; EC 7.5.2.-]
- DR55_291: bacterial extracellular solute-binding family protein [K10227]
- DR55_290: binding--dependent transport system inner membrane component family protein [K10228]
- DR55_289: binding--dependent transport system inner membrane component family protein [K10229]
- DR55_1356: putative signal peptide protein [K07323]
- DR55_5409: putative signal peptide protein [K07323]
- DR55_1354: mce related family protein [K02067]
- DR55_681: mce related family protein [K02067]
- DR55_1353: hypothetical protein [K02066]
- DR55_683: hypothetical protein [K02066]
- DR55_1357: STAS domain protein [K07122]
- DR55_1352: ABC transporter family protein [K02065]
- DR55_682: ABC transporter family protein [K02065]
- DR55_1909: putative sugar-binding periplasmic protein [K17315]
- DR55_1910: binding--dependent transport system inner membrane component family protein [K17316]
- DR55_1911: binding--dependent transport system inner membrane component family protein [K17317]
- DR55_2892: periplasmic binding s and sugar binding domain of LacI family protein [K10439]
- DR55_2936: periplasmic binding s and sugar binding domain of LacI family protein [K10439]
- DR55_4300: ABC sugar (Ribose) transporter, periplasmic substrate-binding subunit [K10439]
- DR55_4555: periplasmic binding s and sugar binding domain of LacI family protein [K10439]
- DR55_5224: periplasmic binding s and sugar binding domain of LacI family protein [K10439]
- DR55_2890: branched-chain amino acid transport system / permease component family protein [K10440]
- DR55_2934: branched-chain amino acid transport system / permease component family protein [K10440]
- DR55_4302: branched-chain amino acid transport system / permease component family protein [K10440]
- DR55_4303: branched-chain amino acid transport system / permease component family protein [K10440]
- DR55_5223: branched-chain amino acid transport system / permease component family protein [K10440]
- DR55_2891: ABC transporter family protein [K10441; EC 7.5.2.7]
- DR55_2935: ABC transporter family protein [K10441; EC 7.5.2.7]
- DR55_4301: ABC transporter family protein [K10441; EC 7.5.2.7]
- DR55_5222: ABC transporter family protein [K10441; EC 7.5.2.7]
- DR55_1548: periplasmic binding s and sugar binding domain of LacI family protein [K10537]
- DR55_1550: branched-chain amino acid transport system / permease component family protein [K10538]
- DR55_1549: ABC transporter family protein [K10539; EC 7.5.2.12]
- DR55_5100: periplasmic binding s and sugar binding domain of LacI family protein [K17205]
- DR55_5101: branched-chain amino acid transport system / permease component family protein [K17206]
- DR55_5102: ABC transporter family protein [K17207]
- DR55_1336: bacterial extracellular solute-binding family protein [K05813]
- DR55_1337: binding--dependent transport system inner membrane component family protein [K05814]
- DR55_1338: binding--dependent transport system inner membrane component family protein [K05815]
- ugpC (DR55_1339): sn-glycerol-3-phosphate import ATP-binding protein UgpC [K05816; EC 7.6.2.10]
- pstS (DR55_3238): phosphate ABC transporter, phosphate-binding protein PstS [K02040]
- pstC (DR55_3237): phosphate ABC transporter, permease protein PstC [K02037]
- pstA (DR55_3236): phosphate ABC transporter, permease protein PstA [K02038]
- pstB (DR55_3235): phosphate ABC transporter, ATP-binding protein [K02036; EC 7.3.2.1]
- phnD (DR55_1669): phosphonate ABC transporter, periplasmic phosphonate binding protein [K02044]
- phnE (DR55_1670): phosphonate ABC transporter, permease protein PhnE [K02042]
- phnC (DR55_1668): phosphonate ABC transporter, ATP-binding protein [K02041; EC 7.3.2.2]
- DR55_1123: bacterial extracellular solute-binding s, 3 family protein [K10013]
- DR55_2138: lysine-arginine-ornithine-binding periplasmic family protein [K10013]
- DR55_5087: lysine-arginine-ornithine-binding periplasmic family protein [K10013]
- DR55_103: amino ABC transporter, permease , 3-TM region, His/Glu/Gln/Arg/opine family domain protein [K10015]
- DR55_2128: amino ABC transporter, permease , 3-TM region, His/Glu/Gln/Arg/opine family domain protein [K10015]
- DR55_4350: amino ABC transporter, permease , 3-TM region, His/Glu/Gln/Arg/opine family domain protein [K10015]
- DR55_102: amino ABC transporter, permease , 3-TM region, His/Glu/Gln/Arg/opine family domain protein [K10016]
- DR55_2127: amino ABC transporter, permease , 3-TM region, His/Glu/Gln/Arg/opine family domain protein [K10016]
- DR55_4351: amino ABC transporter, permease , 3-TM region, His/Glu/Gln/Arg/opine family domain protein [K10016]
- DR55_104: ABC transporter family protein [K10017; EC 7.4.2.1]
- DR55_2129: ABC transporter family protein [K10017; EC 7.4.2.1]
- DR55_4349: ABC transporter family protein [K10017; EC 7.4.2.1]
- DR55_101: lysine-arginine-ornithine-binding periplasmic family protein [K10014]
- DR55_5388: bacterial extracellular solute-binding s, 3 family protein [K10036]
- DR55_5389: amino ABC transporter, permease , 3-TM region, His/Glu/Gln/Arg/opine family domain protein [K10037]
- DR55_5390: ABC transporter family protein [K10038; EC 7.4.2.1]
- gltI (DR55_1592): glutamate/aspartate periplasmic-binding protein [K10001]
- DR55_1594: amino ABC transporter, permease , 3-TM region, His/Glu/Gln/Arg/opine family domain protein [K10002]
- DR55_1593: amino ABC transporter, permease , 3-TM region, His/Glu/Gln/Arg/opine family domain protein [K10003]
- DR55_1595: ABC transporter family protein [K10004; EC 7.4.2.1]
- DR55_1905: bacterial extracellular solute-binding s, 3 family protein [K02424]
- DR55_2972: bacterial extracellular solute-binding s, 3 family protein [K02424]
- DR55_1904: amino ABC transporter, permease , 3-TM region, His/Glu/Gln/Arg/opine family domain protein [K10009]
- DR55_2973: amino ABC transporter, permease , 3-TM region, His/Glu/Gln/Arg/opine family domain protein [K10009]
- DR55_1903: ABC transporter family protein [K10010; EC 7.4.2.1]
- DR55_1022: periplasmic binding domain protein [K01999]
- DR55_1089: branched-chain amino acid ABC transporter, periplasmic branched-chain amino acid-binding protein [K01999]
- DR55_1093: receptor ligand binding region family protein [K01999]
- DR55_1118: receptor ligand binding region family protein [K01999]
- DR55_1217: receptor ligand binding region family protein [K01999]
- DR55_2115: receptor ligand binding region family protein [K01999]
- DR55_2845: receptor ligand binding region family protein [K01999]
- DR55_3404: periplasmic binding domain protein [K01999]
- DR55_4537: receptor ligand binding region family protein [K01999]
- braC (DR55_4776): leucine-, isoleucine-, valine-, threonine-, and alanine-binding protein [K01999]
- DR55_1023: branched-chain amino acid transport system / permease component family protein [K01997]
- DR55_1090: branched-chain amino acid transport system / permease component family protein [K01997]
- DR55_1094: branched-chain amino acid transport system / permease component family protein [K01997]
- DR55_196: branched-chain amino acid transport system / permease component family protein [K01997]
- DR55_3111: branched-chain amino acid transport system / permease component family protein [K01997]
- DR55_4775: branched-chain amino acid transport system / permease component family protein [K01997]
- DR55_1024: branched-chain amino acid transport system / permease component family protein [K01998]
- DR55_1091: branched-chain amino acid transport system / permease component family protein [K01998]
- DR55_1095: branched-chain amino acid transport system / permease component family protein [K01995, K01998]
- DR55_195: branched-chain amino acid transport system / permease component family protein [K01998]
- DR55_3110: branched-chain amino acid transport system / permease component family protein [K01995, K01998]
- DR55_4774: branched-chain amino acid transport system / permease component family protein [K01998]
- DR55_1025: ABC transporter family protein [K01995]
- DR55_1087: ABC transporter family protein [K01995]
- DR55_194: ABC transporter family protein [K01995]
- DR55_4773: ABC transporter family protein [K01995]
- DR55_1026: ABC transporter family protein [K01996]
- DR55_1088: ABC transporter family protein [K01996]
- DR55_1096: ABC transporter family protein [K01996]
- DR55_193: ABC transporter family protein [K01996]
- DR55_3109: ABC transporter family protein [K01996]
- livF (DR55_4772): high-affinity branched-chain amino acid transport ATP-binding protein LivF [K01996]
- DR55_2009: lipo, YaeC family protein [K02073]
- DR55_5034: NLPA lipofamily protein [K02073]
- DR55_5091: lipo, YaeC family protein [K02073]
- DR55_614: lipo, YaeC family protein [K02073]
- DR55_2008: binding--dependent transport system inner membrane component family protein [K02072]
- DR55_5031: binding--dependent transport system inner membrane component family protein [K02072]
- DR55_2007: ABC transporter family protein [K02071]
- DR55_5032: ABC transporter family protein [K02071]
- DR55_1868: periplasmic binding domain protein [K11959]
- urtB (DR55_1867): urea ABC transporter, permease protein UrtB [K11960]
- urtC (DR55_1866): urea ABC transporter, permease protein UrtC [K11961]
- urtD (DR55_1865): urea ABC transporter, ATP-binding protein UrtD [K11962]
- urtE (DR55_1864): urea ABC transporter, ATP-binding protein UrtE [K11963]
- DR55_5586: bacterial extracellular solute-binding s, 5 Middle family protein [K15580]
- DR55_5587: binding--dependent transport system inner membrane component family protein [K15581]
- DR55_5588: binding--dependent transport system inner membrane component family protein [K15582]
- DR55_5589: hypothetical protein [K15583]
- DR55_5590: hypothetical protein [K10823]
- DR55_709: bacterial extracellular solute-binding s, 5 Middle family protein [K12368]
- DR55_840: bacterial extracellular solute-binding s, 5 Middle family protein [K12368]
- DR55_839: binding--dependent transport system inner membrane component family protein [K12369]
- DR55_838: binding--dependent transport system inner membrane component family protein [K12370]
- DR55_837: hypothetical protein [K12371]
- DR55_836: hypothetical protein [K12372]
- DR55_3975: bacterial extracellular solute-binding s, 5 Middle family protein [K13889]
- DR55_3976: binding--dependent transport system inner membrane component family protein [K13890]
- gsiD (DR55_3977): glutathione transport system permease protein gsiD [K13891]
- nikE (DR55_3974): nickel import ATP-binding protein NikE [K13892]
- DR55_2376: bacterial extracellular solute-binding s, 5 Middle family protein [K13893]
- DR55_2377: binding--dependent transport system inner membrane component family protein [K13894]
- DR55_2378: binding--dependent transport system inner membrane component family protein [K13895]
- nikE (DR55_2379): nickel import ATP-binding protein NikE [K13896]
- DR55_2879: periplasmic binding family protein [K23227]
- DR55_2881: fecCD transport family protein [K23228]
- DR55_2882: putative siderophore transport system ATP-binding protein YusV [K10829; EC 7.2.2.16]
- DR55_1712: chain length determinant family protein [K10107]
- DR55_1713: ABC-2 type transporter family protein [K09688]
- DR55_1714: ABC transporter family protein [K09689; EC 7.6.2.12]
- DR55_1837: ABC-2 type transporter family protein [K09690]
- DR55_1838: ABC transporter family protein [K09691; EC 7.5.2.14]
- DR55_2947: ABC-2 type transporter, NodJ family protein [K09694]
- nodI (DR55_2946): nodulation ABC transporter NodI [K09695]
- DR55_2244: liporeleasing system, transmembrane , LolC/E family protein [K09808]
- lolD (DR55_2245): liporeleasing system, ATP-binding protein [K09810; EC 7.6.2.-]
- DR55_167: putative permease YjgP/YjgQ family protein [K07091]
- DR55_168: putative permease YjgP/YjgQ family protein [K11720]
- DR55_543: ABC transporter family protein [K06861; EC 7.5.2.5]
- DR55_2719: ABC-2 transporter family protein [K19341]
- DR55_2720: ABC transporter family protein [K19340]
- msbA (DR55_16): lipid A export permease/ATP-binding protein MsbA [K11085; EC 7.5.2.6]
- DR55_1410: ABC transporter family protein [K13409]
- DR55_3999: ABC transporter family protein [K13409]
- DR55_438: ABC transporter family protein [K24821]
- DR55_2777: ABC transporter family protein [K12541]
- DR55_4728: ABC transporter family protein [K05685; EC 7.6.2.-]
- DR55_2877: cyclic peptide transporter family protein [K06160]
- DR55_1347: ABC transporter family protein [K02471]

Compounds on the reference map, across all species:
Orthophosphate; L-Glutamate; D-Glucose; Heme; Manganese; Glycine; Zinc cation; L-Alanine; L-Lysine; L-Aspartate; Glutathione; Sulfate; L-Arginine; L-Glutamine; L-Serine; Copper; L-Ornithine; L-Phenylalanine; Urea; Nitrite; Sucrose; sn-Glycerol 3-phosphate; D-Fructose; Oligopeptide; Dipeptide; Choline; Glycerol; Biotin; D-Ribose; L-Leucine; Putrescine; L-Histidine; myo-Inositol; N-Acetyl-D-glucosamine; L-Proline; L-Amino acid; D-Mannose; Cobalt ion; D-Xylose; L-Valine; Cellobiose; L-Threonine; Maltose; Adenosine; Lactose; Nitrate; Taurine; Riboflavin; L-Arabinose; HCO3-; Nickel; Inosine; Uridine; Spermidine; Thiosulfate; Deoxyguanosine; D-Galacturonate; Lipopolysaccharide; Thiamine; Xylitol; Guanosine; Mannitol; L-Isoleucine; 5-Aminolevulinate; Pectate; Cytidine; Carnitine; L-Cystine; Raffinose; Erythritol; Deoxyuridine; Deoxyadenosine; Betaine; D-Sorbitol; D-Methionine; Phospholipid; Deoxycytidine; Choline sulfate; Cyclomaltodextrin; alpha,alpha-Trehalose; Orthophosphoric monoester; Hydroxyproline; Inositol 1-phosphate; 4-Trimethylammoniobutanoate; 4-Amino-5-hydroxymethyl-2-methylpyrimidine; Sodium cation; Cyanate; D-Allose; Phthalate; Xylobiose; Bacitracin; Chitobiose; Nopaline; D-Rhamnose; Xanthosine; Lipoprotein; Maltotriose; Maltodextrin; Oleandomycin; Isomaltotriose; Digalacturonate; 2-Aminoethylphosphonate; Galactose oligosaccharide; Methyl beta-D-galactoside; (E)-4-(Trimethylammonio)but-2-enoate; Octopine; Ciprofloxacin; Melibiose; Deoxyinosine; Vitamin B12; Fe(III)hydroxamate; Fe(III)dicitrate; Fe-enterobactin; Molybdate; Norfloxacin; Capsular polysaccharide; Lipo-oligosaccharide; Teichoic acid; Hemine; Sparfloxacin; Moxifloxacin; Polymyxin B; Colistin sulfate; Fe2+; Fe3+; Alkanesulfonate; Coelichelin; AI-2; Mannopine; Nickel(2+); N-Formyl-4-amino-5-aminomethyl-2-methylpyrimidine; alpha-1,5-L-Arabinobiose; alpha-1,5-L-Arabinotriose; alpha-1,5-L-Arabinotetraose; Aldotetraouronic acid; Tungstate; D-Galactofuranose; S-Methyl-L-cysteine; Maltotetraose
